Glycolysis / Gluconeogenesis in Gardnerella vaginalis
Subsystem of 2702.179 (emmamglass/bacterialvaginosis_interactions), a genome-scale metabolic model of Gardnerella vaginalis. It holds 15 reactions and 20 genes.
The model file names no subsystems; reactions are grouped by the subsystem or pathway that their identifiers have in BiGG, VMH, KEGG or MetaCyc, so a group may be only a fragment of its pathway.
Identifiers like gva:HMPREF0424_0254 are KEGG genes, often of other species, which seem to stand in for this genome's matching genes.

reaction | equation | compartment | EC | gene rule | PMID
rxn38034_c: ALCOHOL-DEHYDROG-RXN | Ethanol + NAD <=> NADH + H+ + Acetaldehyde | cytosol | 1.1.1.1, 1.1.1.71 | gva:HMPREF0424_0254 | -
rxn15095_c: Alpha-D-Glucose-1-Phosphate Phosphohydrolase | Glucose-1-phosphate + H2O => ALPHA-D-GLUCOSE + Phosphate | cytosol | 3.1.3.10 | gvh:HMPREF9231_1023 | -
rxn34240_c: (S)-Lactate:NAD+ oxidoreductase | L-Lactate + NAD <=> NADH + Pyruvate + H+ | cytosol | 1.1.1.27 | gva:HMPREF0424_0663 | -
rxn35242_c: ATP:pyruvate 2-O-phosphotransferase | ADP + Phosphoenolpyruvate + H+ <=> ATP + Pyruvate | cytosol | 2.7.1.40 | gva:HMPREF0424_0607 | -
rxn31361_c: pyruvate dehydrogenase E1 component alpha subunit | Pyruvate + TPP + H+ => CO2 + 2-Hydroxyethyl-ThPP | cytosol | 1.2.4.1, 2.2.1.6, 4.1.1.1 | gva:HMPREF0424_1043 | -
rxn35234_c: 2-Phospho-D-glycerate 2,3-phosphomutase | 3-Phosphoglycerate <=> 2-Phospho-D-glycerate | cytosol | 5.4.2.1, 5.4.2.11, 5.4.2.12 | bcho:BcFMB_06125 or mib:UY43_C0001G0586 or bths:CNY62_11350 or gvg:HMPREF0421_20538 | -
rxn37953_c: 14-3-2-protein | 2-Phospho-D-glycerate <=> H2O + Phosphoenolpyruvate | cytosol | 4.2.1.11 | gva:HMPREF0424_0662 | -
rxn38257_c: 3-PGK | ATP + 3-Phosphoglycerate <=> 1,3-Bisphospho-D-glycerate + ADP | cytosol | 2.7.2.3 | gva:HMPREF0424_0908 or dsd:GD606_04755 | -
rxn38113_c: 3-phosphoglyceraldehyde dehydrogenase | NAD + Phosphate + Glyceraldehyde3-phosphate <=> NADH + H+ + 1,3-Bisphospho-D-glycerate | cytosol | 1.2.1.12, 1.2.1.59 | gva:HMPREF0424_0471 | -
rxn33867_c: Phosphoglucomutase | Glucose-1-phosphate <=> D-glucose-6-phosphate | cytosol | 5.4.2.2, 5.4.2.5 | gvh:HMPREF9231_1168 or sll:SLITO_v1c08020 | -
rxn34220_c: Glucose-6-Phosphate Isomerase | D-glucose-6-phosphate <=> beta-D-Glucose 6-phosphate | cytosol | 5.1.3.15, 5.3.1.9 | gva:HMPREF0424_0343 or sniv:SFSGTM_15350 | -
rxn33486_c: Glucose-6-Phosphate Isomerase | beta-D-Glucose 6-phosphate <=> D-fructose-6-phosphate | cytosol | 5.3.1.9 | gva:HMPREF0424_0343 or sniv:SFSGTM_15350 | -
rxn38097_c: 1,6-Diphosphofructose aldolase | 1,6-di-O-phosphonato-beta-D-fructofuranose <=> Glycerone-phosphate + Glyceraldehyde3-phosphate | cytosol | 4.1.2.13 | gva:HMPREF0424_0114 | -
rxn33035_c: Triosephosphate Isomerase | Glyceraldehyde3-phosphate <=> Glycerone-phosphate | cytosol | 5.3.1.1 | tgy:X802_05030 or gva:HMPREF0424_0907 | -
rxn38399_c: RXN-6182 | 6-O-phosphonato-alpha-D-glucopyranose <=> 6-O-phosphonato-beta-D-fructofuranose | cytosol | 5.3.1.9 | gva:HMPREF0424_0343 or sniv:SFSGTM_15350 | -